Pyruvate metabolism in an organism or community that the file does not name
Subsystem of . (ModelSEED/MicrobiomeNotebooks), a genome-scale metabolic model of an organism or community that the file does not name. It holds 8 reactions and 13 genes.
The model file names no subsystems; reactions are grouped by the subsystem or pathway that their identifiers have in BiGG, VMH, KEGG or MetaCyc, so a group may be only a fragment of its pathway.

reaction | equation | compartment | EC | gene rule | PMID
oxaloacetate carboxy-lyase (pyruvate-forming) | Oxaloacetate + H+ -> CO2 + Pyruvate | cytosol | 1.1.1.38, 1.1.1.40, 4.1.1.112 | (DMFJNH_17405 or DMFJNH_23435 or DMFJNH_23440) and (DMFJNH_06430 or DMFJNH_11530 or DMFJNH_23395) | -
ATP:pyruvate,water phosphotransferase | H2O + ATP + Pyruvate -> Phosphate + AMP + Phosphoenolpyruvate + 3 H+ | cytosol | 2.7.9.2 | DMFJNH_25285 | -
(R)-Lactate:NAD+ oxidoreductase | NAD + D-Lactate <-> NADH + Pyruvate + H+ | cytosol | 1.1.1.28 | DMFJNH_22760 | -
ATP:pyruvate,phosphate phosphotransferase | ATP + Phosphate + Pyruvate -> PPi + AMP + Phosphoenolpyruvate + 2 H+ | cytosol | 2.7.9.1 | DMFJNH_19960 | -
Acetyl-CoA:formate C-acetyltransferase | CoA + Pyruvate -> Acetyl-CoA + Formate | cytosol | 2.3.1.54 | DMFJNH_03830 or DMFJNH_14420 | -
(S)-Malate:NADP+ oxidoreductase(oxaloacetate-decarboxylating) | NADP + L-Malate -> NADPH + CO2 + Pyruvate | cytosol | 1.1.1.40 | DMFJNH_25000 | -
(R)-S-Lactoylglutathione methylglyoxal-lyase (isomerizing) | (R)-S-Lactoylglutathione <-> GSH + 2-Oxopropanal | cytosol | 4.4.1.5 | DMFJNH_22785 | -
lactate racemase | D-Lactate -> L-Lactate | cytosol | 5.1.2.1 | - | -

Genes: DMFJNH_25285, DMFJNH_17405, DMFJNH_23435, DMFJNH_23440, DMFJNH_06430, DMFJNH_11530, DMFJNH_23395, DMFJNH_22760, DMFJNH_19960, DMFJNH_25000, DMFJNH_03830, DMFJNH_14420, DMFJNH_22785